# Exopolysaccharide biosynthesis - Bifidobacterium bifidum PRL2010
KEGG pathway bbp00543
Organism: Bifidobacterium bifidum PRL2010 (Prokaryotes > Bacteria > Actinomycetota > Bifidobacterium)
Projected from a reference pathway through KEGG orthologs, so not all of it need apply to this organism.
Class: Metabolism > Glycan biosynthesis and metabolism

Extracellular polysaccharides or exopolysaccharides (EPS) are diverse macromolecules synthesized by microorganisms and secreted into the surrounding environment. Major parts of biofilms for bacterial communities are formed by exopolysaccharides, such as colonic acid, alginate, Psl polysaccharide, poly-N-acetyl-glucosamine and vibrio polysaccharide. Other examples of EPSs include amylovoran and stewartan in plant-pathogenic bacteria, as well as industrially used xanthan.

Genes:
* rfe (BBPR_1392): Rfe Undecaprenyl-phosphate-alpha-N-acetylglucosaminephosphotransferase [K02851; EC 2.7.8.33, 2.7.8.35]
